One subsystem of NT5046 (franciscozorrilla/melanie_screen_GEMs), a genome-scale metabolic model of an organism or community that the file does not name: 3 reactions and 6 genes.
The model file names no subsystems; reactions are grouped by the subsystem or pathway that their identifiers have in BiGG, VMH, KEGG or MetaCyc, so a group may be only a fragment of its pathway.

reaction | equation | compartment | EC | gene rule | PMID
Alcohol dehydrogenase  glycerol  NADP | D-Glyceraldehyde + H+ + NADPH -> Glycerol + NADP+ | cytosol | 1.1.1.72 | NZ_CP027002_1_2970 or NZ_CP027002_1_622 | -
Glycerol dehydratase | Glycerol -> H2O + 3-Hydroxypropanal | cytosol | 4.2.1.30 | (NZ_CP027002_1_1331 and NZ_CP027002_1_1332) or (NZ_CP027002_1_1330 and NZ_CP027002_1_1331 and NZ_CP027002_1_1332) | -
D-Glyceraldehyde dehydrogenase | D-Glyceraldehyde + H2O + NAD+ -> (R)-Glycerate + 2 H+ + NADH | cytosol | 1.2.1.3 | NZ_CP027002_1_1831 | -

Subsystem: Glycerolipid metabolism